Pelagibacter_ubique_HTCC1062_SEED_model (yw595/SEED): Methylcitrate cycle
Organism: Candidatus Pelagibacter ubique HTCC1062
6 reactions and 5 genes.

reaction | equation | compartment | EC | gene rule | PMID
(2S,3R)-3-Hydroxybutane-1,2,3-tricarboxylate hydro-lyase | Methylisocitrate ⇌ H2O + cis-2-Methylaconitate | cytosol | 4.2.1.99 | peg.463 | -
2-Hydroxybutane-1,2,3-tricarboxylate hydro-lyase | 2-Methylcitrate ⇌ H2O + cis-2-Methylaconitate | cytosol | 4.2.1.79 | peg.97 | -
Propanoate:CoA ligase (AMP-forming) | PPi + Propionyladenylate → ATP + H+ + Propionate | cytosol | 6.2.1.1 | peg.128 | -
Propinol adenylate:CoA ligase (AMP-forming) | CoA + Propionyladenylate → AMP + Propionyl-CoA | cytosol | 6.2.1.1 | peg.128 | -
2-Methylcitrate oxaloacetate-lyase | H2O + Oxaloacetate + Propionyl-CoA → CoA + H+ + 2-Methylcitrate | cytosol | 4.1.3.31 | peg.98 | -
(2S,3R)-3-Hydroxybutane-1,2,3-tricarboxylate pyruvate-lyase | Methylisocitrate ⇌ Pyruvate + Succinate | cytosol | 4.1.3.30 | peg.162 | -